One subsystem of iEC1364_W_unique_saku2 (ivanmm25/FLYCOP_tools), a genome-scale metabolic model of an organism or community that the file does not name: 46 reactions and 23 genes.
The model file names no subsystems; reactions are grouped by the subsystem or pathway that their identifiers have in BiGG, VMH, KEGG or MetaCyc, so a group may be only a fragment of its pathway.

1. 1,4-alpha-D-glucan transport via diffusion (extracellular to periplasm) irreversible, EC 2.4.1.161
   1,4-alpha-D-glucan [extracellular space] → 1,4-alpha-D-glucan [periplasm]
   Genes: ECW_m4400

2. N-acetylneuraminate transport via diffusion (extracellular to periplasm)
   N-Acetylneuraminate [extracellular space] ⇌ N-Acetylneuraminate [periplasm]
   Genes: ECW_m4668 or ECW_m1039 or ECW_m2416

3. Adenosylcobalimin transport via ton system (extermal)
   Adenosylcobalamin [extracellular space] + H+ [periplasm] → H+ [cytosol] + Adenosylcobalamin [periplasm]
   Genes: ECW_m4324 and ECW_m1344 and ECW_m3277 and ECW_m3278

4. Adenosine transport via diffusion (extracellular to periplasm)
   Adenosine [extracellular space] ⇌ Adenosine [periplasm]
   Genes: ECW_m0480

5. Aerobactin secretion (to extracellular)
   H+ [periplasm] + Aerobactin minus Fe3 [periplasm] → H+ [cytosol] + Aerobactin minus Fe3 [extracellular space]

6. Aerobactin transport via ton system (extracellular)
   Aerobactin [extracellular space] + H+ [periplasm] → H+ [cytosol] + Aerobactin [periplasm]

7. Cobinamide transport via ton system (extermal)
   Cobinamide [extracellular space] + H+ [periplasm] → H+ [cytosol] + Cobinamide [periplasm]
   Genes: ECW_m4324 and ECW_m1344 and ECW_m3277 and ECW_m3278

8. Cob(1)alamin transport via ton system (extermal)
   Cob(I)alamin [extracellular space] + H+ [periplasm] → H+ [cytosol] + Cob(I)alamin [periplasm]
   Genes: ECW_m4324 and ECW_m1344 and ECW_m3277 and ECW_m3278

9. Chloramphenicol transport via TolC system
   H+ [periplasm] + Chloramphenicol [periplasm] → Chloramphenicol [extracellular space] + H+ [cytosol]
   Genes: (ECW_m0535 and ECW_m0534 and ECW_m3301) or (ECW_m0535 and ECW_m2689 and ECW_m3301)

10. Deoxyadenosine transport via diffusion (extracellular to periplasm)
   Deoxyadenosine [extracellular space] ⇌ Deoxyadenosine [periplasm]
   Genes: ECW_m0480

11. Coprogen transport via ton system (extracellular)
   Coprogen [extracellular space] + H+ [periplasm] → H+ [cytosol] + Coprogen [periplasm]
   Genes: ECW_m1210 and ECW_m1344 and ECW_m3277 and ECW_m3278

12. Deoxycytidine transport via diffusion (extracellular to periplasm)
   Deoxycytidine [extracellular space] ⇌ Deoxycytidine [periplasm]
   Genes: ECW_m0480

13. Fatty acid (dodecanoate) transport via facilitated irreversible diffusion (extracellular to periplasm)
   Dodecanoate (n-C12:0) [extracellular space] → Dodecanoate (n-C12:0) [periplasm]
   Genes: ECW_m2532

14. Deoxyuridine transport via diffusion (extracellular to periplasm)
   Deoxyuridine [extracellular space] ⇌ Deoxyuridine [periplasm]
   Genes: ECW_m0480

15. Doxorubicin transport via TolC system
   H+ [periplasm] + Doxorubicin [periplasm] → Doxorubicin [extracellular space] + H+ [cytosol]
   Genes: (ECW_m0535 and ECW_m0534 and ECW_m3301) or (ECW_m0535 and ECW_m2689 and ECW_m3301)

16. Fe(III)hydroxamine transport via ton system (extracellular)
   Fe(III)hydroxamate [extracellular space] + H+ [periplasm] → H+ [cytosol] + Fe(III)hydroxamate [periplasm]
   Genes: ECW_m0147 and ECW_m1344 and ECW_m3277 and ECW_m3278

17. Ferrichrome transport via ton system (extracellular)
   Ferrichrome [extracellular space] + H+ [periplasm] → H+ [cytosol] + Ferrichrome [periplasm]
   Genes: ECW_m0147 and ECW_m1344 and ECW_m3277 and ECW_m3278

18. Ferric 2,3-dihydroxybenzoylserine transport via ton system (extracellular)
   Ferric 2,3-dihydroxybenzoylserine [extracellular space] + H+ [periplasm] → H+ [cytosol] + Ferric 2,3-dihydroxybenzoylserine [periplasm]
   Genes: (ECW_m0861 and ECW_m1344 and ECW_m3277 and ECW_m3278) or (ECW_m2356 and ECW_m1344 and ECW_m3277 and ECW_m3278)

19. Fe-enterobactin transport via ton system (extracellular)
   Fe-enterobactin [extracellular space] + H+ [periplasm] → H+ [cytosol] + Fe-enterobactin [periplasm]
   Genes: ECW_m0638 and ECW_m1344 and ECW_m3277 and ECW_m3278

20. Ferroxamine transport via ton system (extracellular)
   Generic ferrioxamine-Fe-III [extracellular space] + H+ [periplasm] → H+ [cytosol] + Generic ferrioxamine-Fe-III [periplasm]
   Genes: ECW_m0147 and ECW_m1344 and ECW_m3277 and ECW_m3278

21. Fusidic acid transport via TolC system
   H+ [periplasm] + Fusidic acid [periplasm] → H+ [cytosol] + Fusidic acid [extracellular space]
   Genes: (ECW_m0535 and ECW_m0534 and ECW_m3301) or (ECW_m0535 and ECW_m2689 and ECW_m3301)

22. Copper transport out via proton antiport
   H+ [extracellular space] + Cu+ [cytosol] → Cu+ [extracellular space] + H+ [cytosol]
   Genes: ECW_m0624 and ECW_m0625 and ECW_m0626 and ECW_m0627

23. Glucose transport via diffusion (extracellular to periplasm)
   D-Glucose [extracellular space] → D-Glucose [periplasm]
   Genes: ECW_m4400

24. Guanine transport via diffusion (extracellular to periplasm)
   Guanine [extracellular space] ⇌ Guanine [periplasm]
   Genes: ECW_m0480

25. Hexadecanoate transport via facilitated irreversible diffusion (extracellular to periplasm)
   Hexadecanoate (n-C16:0) [extracellular space] → Hexadecanoate (n-C16:0) [periplasm]
   Genes: ECW_m2532

26. Hexadecenoate transport via facilitated irreversible diffusion (extracellular to periplasm)
   Hexadecenoate (n-C16:1) [extracellular space] → Hexadecenoate (n-C16:1) [periplasm]
   Genes: ECW_m2532

27. Inosine transport via diffusion (extracellular to periplasm)
   Inosine [extracellular space] ⇌ Inosine [periplasm]
   Genes: ECW_m0480

28. Maltohexaose transport via diffusion (extracellular to periplasm) irreversible
   Maltohexaose [extracellular space] → Maltohexaose [periplasm]
   Genes: ECW_m4400

29. MaltopentaoseMaltotriose transport via diffusion (extracellular to periplasm) irreversible
   Maltopentaose [extracellular space] → Maltopentaose [periplasm]
   Genes: ECW_m4400

30. Maltotriose transport via diffusion (extracellular to periplasm) irreversible
   Maltotriose [extracellular space] → Maltotriose [periplasm]
   Genes: ECW_m4400

31. MaltotetraoseMaltotriose transport via diffusion (extracellular to periplasm) irreversible
   Maltotetraose [extracellular space] → Maltotetraose [periplasm]
   Genes: ECW_m4400

32. MaltoseMaltotriose transport via diffusion (extracellular to periplasm) irreversible
   Maltose [extracellular space] → Maltose [periplasm]
   Genes: ECW_m4400

33. Minocycline transport via TolC system
   H+ [periplasm] + Minocycline [periplasm] → H+ [cytosol] + Minocycline [extracellular space]
   Genes: (ECW_m0535 and ECW_m0534 and ECW_m3301) or (ECW_m0535 and ECW_m2689 and ECW_m3301)

34. Myo-inositol phosphate transport via diffusion (extracellular to periplasm)
   Myo-Inositol hexakisphosphate [extracellular space] → Myo-Inositol hexakisphosphate [periplasm]

35. Octadecanoate transport via facilitated irreversible diffusion (extracellular to periplasm)
   Octadecanoate (n-C18:0) [extracellular space] → Octadecanoate (n-C18:0) [periplasm]
   Genes: ECW_m2532

36. Octadecenoate (n-C18:1) transport via facilitated irreversible diffusion (extracellular to periplasm)
   Octadecenoate (n-C18:1) [extracellular space] → Octadecenoate (n-C18:1) [periplasm]
   Genes: ECW_m2532

37. Protoheme transport irreversible out via diffusion (periplasm to extracellular)
   Protoheme [periplasm] → Protoheme [extracellular space]

38. Tetradecanoate transport via facilitated irreversible diffusion (extracellular to periplasm)
   Tetradecanoate (n-C14:0) [extracellular space] → Tetradecanoate (n-C14:0) [periplasm]
   Genes: ECW_m2532

39. Tetradecenoate transport via facilitated irreversible diffusion (extracellular to periplasm)
   Tetradecenoate (n-C14:1) [extracellular space] → Tetradecenoate (n-C14:1) [periplasm]
   Genes: ECW_m2532

40. Tetracycline transport via TolC system
   H+ [periplasm] + Tetracycline [periplasm] → H+ [cytosol] + Tetracycline [extracellular space]
   Genes: (ECW_m0535 and ECW_m0534 and ECW_m3301) or (ECW_m0535 and ECW_m2689 and ECW_m3301)

41. Uridine transport via diffusion (extracellular to periplasm)
   Uridine [extracellular space] ⇌ Uridine [periplasm]
   Genes: ECW_m0480

42. T4HCINNM transport via diffusion extracellular to periplasm
   trans 4 Hydroxycinnamate p [periplasm] ⇌ trans 4 Hydroxycinnamate e [extracellular space]

43. Novobiocin transport via diffusion (extracellular to periplasm)
   Novobiocin [extracellular space] ⇌ Novobiocin [periplasm]
   Genes: none (spontaneous)

44. Novobiocin transport via TolC system
   H+ [periplasm] + Novobiocin [periplasm] → H+ [cytosol] + Novobiocin [extracellular space]
   Genes: (ECW_m0535 and ECW_m0534 and ECW_m3301) or (ECW_m0535 and ECW_m2689 and ECW_m3301)

45. Rifampin transport via diffusion (extracellular to periplasm)
   Rifampin [extracellular space] ⇌ Rifampin [periplasm]
   Genes: none (spontaneous)

46. Rifampin transport via TolC system
   H+ [periplasm] + Rifampin [periplasm] → H+ [cytosol] + Rifampin [extracellular space]
   Genes: (ECW_m0535 and ECW_m0534 and ECW_m3301) or (ECW_m0535 and ECW_m2689 and ECW_m3301)

Subsystem: Transport, Outer Membrane